Phosphonate and phosphinate metabolism in an organism or community that the file does not name
Subsystem of P1_G5 (Mvgnu/glyclact), a genome-scale metabolic model of an organism or community that the file does not name. It holds 3 reactions and 1 gene.
The model file names no subsystems; reactions are grouped by the subsystem or pathway that their identifiers have in BiGG, VMH, KEGG or MetaCyc, so a group may be only a fragment of its pathway.

1. 2 aminoethylphosphonate pyruvate transaminase
   2-Aminoethylphosphonate + Pyruvate <=> L-Alanine + Phosphonoacetaldehyde + H+  (cytosol)

2. Phosphonoaldehyde dehydrogenase   NADH
   NADH + O2 + Phosphonoacetaldehyde <=> H2O + NAD+ + Phosphonoacetate  (cytosol)

3. Phosphonoacetate hydrolase
   H2O + Phosphonoacetate => Acetate + Phosphate  (cytosol)
   Genes: IMGEGHBA_00149